AGORA2 Bacillus atrophaeus ATCC 9372 2: Histidine metabolism
Organism: Bacillus atrophaeus ATCC 9372 2
18 reactions and 30 genes.

1. ATP phosphoribosyltransferase, EC 2.4.2.17
   ATP + 5-Phospho-alpha-D-ribose 1-diphosphate => Diphosphate + 1-(5-Phosphoribosyl)-ATP  (cytosol)
   Genes: 723892.3.995_2.peg

2. phosphoribosyl-ATP pyrophosphatase, EC 3.6.1.31
   Water + 1-(5-Phosphoribosyl)-ATP => proton + Diphosphate + 1-(5-Phosphoribosyl)-AMP  (cytosol)
   Genes: 723892.3.988_5_4.peg

3. phosphoribosyl-AMP cyclohydrolase, EC 3.5.4.19
   Water + 1-(5-Phosphoribosyl)-AMP => 1-(5-Phosphoribosyl)-5-[(5-phosphoribosylamino)methylideneamino]imidazole-4-carboxamide  (cytosol)
   Genes: 723892.3.988_5_4.peg

4. 1-(5-phosphoribosyl)-5-[(5-phosphoribosylamino)methylideneamino)imidazole-4-carboxamide isomerase, EC 5.3.1.16
   1-(5-Phosphoribosyl)-5-[(5-phosphoribosylamino)methylideneamino]imidazole-4-carboxamide <=> 5-[(5-phospho-1-deoxyribulos-1-ylamino)methylideneamino]-1-(5-phosphoribosyl)imidazole-4-carboxamide  (cytosol)
   Genes: 723892.3.990_6.peg

5. Imidazole-glycerol-3-phosphate synthase, EC 2.4.2.-
   L-glutamine + 5-[(5-phospho-1-deoxyribulos-1-ylamino)methylideneamino]-1-(5-phosphoribosyl)imidazole-4-carboxamide => 5-Amino-1-(5-Phospho-D-ribosyl)imidazole-4-carboxamide + D-erythro-1-(Imidazol-4-yl)glycerol 3-phosphate + L-glutamate + proton  (cytosol)
   Genes: 723892.3.991_7.peg

6. imidazoleglycerol-phosphate dehydratase, EC 4.2.1.19
   D-erythro-1-(Imidazol-4-yl)glycerol 3-phosphate => Water + 3-(Imidazol-4-yl)-2-oxopropyl phosphate  (cytosol)
   Genes: 723892.3.992_8.peg

7. Histidinol-phosphate aminotransferase (EC 2.6.1.9)
   2-Oxoglutarate + L-Histidinol phosphate <=> L-glutamate + 3-(Imidazol-4-yl)-2-oxopropyl phosphate  (cytosol)
   Genes: 723892.3.1549_9.peg

8. histidinol-phosphatase, EC 3.1.3.15
   Water + L-Histidinol phosphate => L-Histidinol + hydrogenphosphate  (cytosol)
   Genes: 723892.3.3320_11.peg

9. histidinol dehydrogenase, EC 1.1.1.23
   Water + L-Histidinol + 2 Nicotinamide adenine dinucleotide => 3 proton + L-histidine + 2 Nicotinamide adenine dinucleotide - reduced  (cytosol)
   Genes: 723892.3.993_15.peg

10. Histidase, EC 4.3.1.3
   L-histidine => Ammonium + Urocanate  (cytosol)
   Genes: BATR722_RS13860 or WP_003326245.1

11. Urocanase, EC 4.2.1.49
   Water + Urocanate => 4-Imidazolone-5-propanoate  (cytosol)
   Genes: BATR722_RS13865 or WP_013390703.1

12. Imidazolonepropionase, EC 3.5.2.7
   4-Imidazolone-5-propanoate + Water => N-Formimidoyl-L-glutamate + proton  (cytosol)
   Genes: (WP_003326243.1 or BATR722_RS13870) or (BATR722_RS14325 or WP_010790498.1)

13. formimidoylglutamase, EC 3.5.3.8
   N-Formimidoyl-L-glutamate + Water + proton => Formamide + L-glutamate  (cytosol)
   Genes: BATR722_RS13875 or BATR722_RS09900

14. L-histidinol:NAD+ oxidoreductase
   L-Histidinol + Nicotinamide adenine dinucleotide <=> proton + L-Histidinal + Nicotinamide adenine dinucleotide - reduced  (cytosol)
   Genes: (BATR722_RS04630 or WP_003326778.1) or (WP_003326778.1 or BATR722_RS04630)

15. L-histidinal:NAD+ oxidoreductase
   Water + L-Histidinal + Nicotinamide adenine dinucleotide => 2 proton + L-histidine + Nicotinamide adenine dinucleotide - reduced  (cytosol)
   Genes: (WP_003326778.1 or BATR722_RS04630) or (BATR722_RS04630 or WP_003326778.1)

16. Imidazole Acetaldeyde Dehydrogenase, EC 1.2.1.3
   Water + imidazole-4-acetaldehyde + Nicotinamide adenine dinucleotide => 2 proton + imidazol-4-ylacetate + Nicotinamide adenine dinucleotide - reduced  (cytosol)
   Genes: WP_003328354.1 or WP_003326192.1 or BATR722_RS10635 or BATR722_RS10340 or BATR722_RS14080 or WP_003326441.1 or BATR722_RS00425 or WP_003327962.1

17. iad[c] amidohydrolase, EC 3.5.1.4
   Water + Indole-3-acetamide => indole-3-acetate + Ammonium  (cytosol)
   Genes: BATR722_RS19900

18. N-Formyl-L-aspartate amidohydrolase
   Water + N-Formyl-L-aspartate <=> L-aspartate + Formate  (cytosol)
   Genes: BATR722_RS11730

Genes: 723892.3.995_2.peg, BATR722_RS13875, BATR722_RS09900, BATR722_RS13860, WP_003326245.1, 723892.3.993_15.peg, BATR722_RS04630, WP_003326778.1, 723892.3.3320_11.peg, 723892.3.1549_9.peg, 723892.3.991_7.peg, 723892.3.992_8.peg, WP_003328354.1, WP_003326192.1, BATR722_RS10635, BATR722_RS10340, BATR722_RS14080, WP_003326441.1, BATR722_RS00425, WP_003327962.1, BATR722_RS19900, WP_003326243.1, BATR722_RS13870, BATR722_RS14325, WP_010790498.1, BATR722_RS11730, 723892.3.988_5_4.peg, 723892.3.990_6.peg, BATR722_RS13865, WP_013390703.1